ah2.chip8.200301_constrained (YahyaFarooqi/AntiGEM): Methionine Metabolism
Organism: Bacillus subtilis subsp. subtilis str. 168
7 reactions and 6 genes.
The model file names no subsystems; reactions are grouped by the subsystem or pathway that their identifiers have in BiGG, VMH, KEGG or MetaCyc, so a group may be only a fragment of its pathway.

reaction | equation | compartment | EC | gene rule | PMID
Cytosine 5 methyltransferase | 5-Methylcytosine + S-Adenosyl-L-homocysteine + H+ → S-Adenosyl-L-methionine + Cytosine | cytosol | 2.1.1.37 | mtbP | -
Homoserine O-succinyltransferase | L-Homoserine + Succinyl-CoA → CoA + O-Succinyl-L-homoserine | cytosol | 2.3.1.46 | metAA | -
O succinylhomoserine lyase  H2S | Hydrogen sulfide + O-Succinyl-L-homoserine → L-Homocysteine + Succinate | cytosol | 2.5.1.48, 2.5.1.- | metI | -
Cystathionine beta synthase | L-Homocysteine + L-Serine → L-Cystathionine + H2O | cytosol | 4.2.1.22 | mccA | -
Cystathionine g lyase | L-Cystathionine + H2O → 2-Oxobutanoate + L-Cysteine + Ammonium | cytosol | 4.4.1.1 | mccB | -
Methionine synthase | 5-Methyltetrahydrofolate + L-Homocysteine → H+ + L-Methionine + 5,6,7,8-Tetrahydrofolate | cytosol | 2.1.1.13 | metE | -
O succinylhomoserine lyase  elimination   reversible | H2O + O-Succinyl-L-homoserine → 2-Oxobutanoate + H+ + Ammonium + Succinate | cytosol | 4.2.99.9, 2.5.1.48 | metI | -

Genes: mccB, mccA, mtbP, metAA, metE, metI